De Novo Triacylglycerol Biosynthesis TG(22:0/14:0/a-15:0) (SMP0109795, PW110838)

Organism: Bos taurus
Category: Metabolite Pathway / Metabolic
Propagated by homology from SMP0036065

Reactions and transport
1. NADH + Dihydroxyacetone phosphate + Hydrogen Ion => NAD + Glycerol 3-phosphate; catalyst: Glycerol-3-phosphate dehydrogenase [NAD(+)], cytoplasmic (GPD1)
2. Docosanoyl-CoA + Glycerol 3-phosphate => Coenzyme A + LPA(22:0/0:0); catalyst: Dihydroxyacetone phosphate acyltransferase (GNPAT)
3. Transport: LPA(22:0/0:0) [Mitochondrial Outer Membrane] => LPA(22:0/0:0) [Endoplasmic Reticulum Membrane]
4. Tetradecanoyl-CoA + LPA(22:0/0:0) => Coenzyme A + PA(22:0/14:0); catalyst: 1-acyl-sn-glycerol-3-phosphate acyltransferase alpha (AGPAT1)
5. Water + PA(22:0/14:0) => DG(22:0/14:0/0:0) + Phosphate; catalyst: Lipin 1 (LPIN1)
6. Anteisopentadecanoyl-CoA + DG(22:0/14:0/0:0) => Coenzyme A + TG(22:0/14:0/a-15:0); catalyst: Diacylglycerol O-acyltransferase 1 (DGAT1)

Linked pathways
Glycolysis via Dihydroxyacetone phosphate

Proteins
Glycerol-3-phosphate dehydrogenase [NAD(+)], cytoplasmic (GPD1, Q5EA88); Dihydroxyacetone phosphate acyltransferase (GNPAT, A4IF87); Lipin 1 (LPIN1, E1BPE8); Diacylglycerol O-acyltransferase 1 (DGAT1, Q8MK44); 1-acyl-sn-glycerol-3-phosphate acyltransferase alpha (AGPAT1, Q95JH2)

Metabolites
Anteisopentadecanoyl-CoA; Coenzyme A; DG(22:0/14:0/0:0); Dihydroxyacetone phosphate; Docosanoyl-CoA; Glycerol 3-phosphate; Hydrogen Ion; LPA(22:0/0:0); NAD; NADH; PA(22:0/14:0); Phosphate; TG(22:0/14:0/a-15:0); Tetradecanoyl-CoA; Water

Description
A triglyceride (TG, triacylglycerol, TAG, or triacylglyceride) is an ester derived from glycerol and three fatty acids. Triglycerides are the main constituents of body fat in humans and other animals, as well as vegetable fat. They are also present in the blood to enable the bidirectional transference of adipose fat and blood glucose from the liver, and are a major component of human skin oils (Wikipedia). De novo biosynthesis of triglycerides is also known as the phosphatidic acid pathway, and it is mainly associated with the liver and adipose tissue. All membrane-localized enzymes are coloured dark green in the image. First, dihydroxyacetone phosphate (or glycerone phosphate) from glycolysis is used by the cytosolic enzyme glycerol-3-phosphate dehydrogenase [NAD(+)] to synthesize sn-glycerol 3-phosphate. Second, the mitochondrial outer membrane enzyme glycerol-3-phosphate acyltransferase esterifies an acyl-group to the sn-1 position of sn-glycerol 3-phosphate to form 1-acyl-sn-glycerol 3-phosphate (lysophosphatidic acid or LPA). The next three steps are localized to the endoplasmic reticulum membrane. The enzyme 1-acyl-sn-glycerol-3-phosphate acyltransferase converts LPA into phosphatidic acid (1,2-diacyl-sn-glycerol 3-phosphate) by esterifying an acyl-group to the sn-2 position of the glycerol backbone. Next, magnesium-dependent phosphatidate phosphatase catalyzes the conversion of phosphatidic acid into diacylglycerol. Last, the enzyme diacylglycerol O-acyltransferase synthesizes triacylglycerol from diacylglycerol and a fatty acyl-CoA.

References
PMID 8944226, PMID 16305752, PMID 11860120, PMID 19393038, PMID 11827942, PMID 12077321